Cardiolipin Biosynthesis CL(18:0/18:2(9Z,12Z)/18:4(6Z,9Z,12Z,15Z)/14:0) (SMP0650126)

Organism: Rattus norvegicus
Category: Metabolite Pathway / Metabolic

Summary:
Cardiolipin (CL) is an important component of the inner mitochondrial membrane where it constitutes about 20% of the total lipid composition. It is essential for the optimal function of numerous enzymes that are involved in mitochondrial energy metabolism (Wikipedia). Cardiolipin biosynthesis occurs mainly in the mitochondria, but there also exists an alternative synthesis route for CDP-diacylglycerol that takes place in the endoplasmic reticulum. This second route may supplement this pathway. All membrane-localized enzymes are coloured dark green in the image. First, dihydroxyacetone phosphate (or glycerone phosphate) from glycolysis is used by the cytosolic enzyme glycerol-3-phosphate dehydrogenase [NAD(+)] to synthesize sn-glycerol 3-phosphate. Second, the mitochondrial outer membrane enzyme glycerol-3-phosphate acyltransferase esterifies an acyl-group to the sn-1 position of sn-glycerol 3-phosphate to form 1-acyl-sn-glycerol 3-phosphate (lysophosphatidic acid or LPA). Third, the enzyme 1-acyl-sn-glycerol-3-phosphate acyltransferase converts LPA into phosphatidic acid (PA or 1,2-diacyl-sn-glycerol 3-phosphate) by esterifying an acyl-group to the sn-2 position of the glycerol backbone. PA is then transferred to the inner mitochondrial membrane to continue cardiolipin synthesis. Fourth, magnesium-dependent phosphatidate cytidylyltransferase catalyzes the conversion of PA into CDP-diacylglycerol. Fifth, CDP-diacylglycerol--glycerol-3-phosphate 3-phosphatidyltransferase synthesizes phosphatidylglycerophosphate (PGP). Sixth, phosphatidylglycerophosphatase and protein-tyrosine phosphatase dephosphorylates PGP to form phosphatidylglycerol (PG). Last, cardiolipin synthase catalyzes the synthesis of cardiolipin by transferring a phosphatidyl group from a second CDP-diacylglycerol to PG. It requires a divalent metal cation cofactor.